# Histidine metabolism - Corynebacterium pseudotuberculosis 48252
KEGG pathway cpse00340
Organism: Corynebacterium pseudotuberculosis 48252 (Prokaryotes > Bacteria > Actinomycetota > Corynebacterium)
Genes are placed on KEGG's reference pathway by orthology. The organism may not use every step.
Class: Metabolism > Amino acid metabolism

[Histidine biosynthesis, PRPP => histidine (module M00026, complete in this genome)]
Step 1: 5-Phospho-alpha-D-ribose 1-diphosphate <=> 1-(5-Phospho-D-ribosyl)-ATP. 1-(5-Phospho-D-ribosyl)-ATP + Diphosphate <=> ATP + 5-Phospho-alpha-D-ribose 1-diphosphate (R01071, EC 2.4.2.17). Catalysed by ATP phosphoribosyltransferase: CPTA_01617.
Step 2: 1-(5-Phospho-D-ribosyl)-ATP => Phosphoribosyl-AMP. 1-(5-Phospho-D-ribosyl)-ATP + H2O <=> Phosphoribosyl-AMP + Diphosphate (R04035, EC 3.6.1.31). Catalysed by phosphoribosyl-ATP pyrophosphohydrolase: CPTA_01618.
Step 3: Phosphoribosyl-AMP => 5-(5-Phospho-D-ribosylaminoformimino)-1-(5-phosphoribosyl)-imidazole-4-carboxamide. Phosphoribosyl-AMP + H2O <=> 5-(5-Phospho-D-ribosylaminoformimino)-1-(5-phosphoribosyl)-imidazole-4-carboxamide (R04037, EC 3.5.4.19). Catalysed by phosphoribosyl-AMP cyclohydrolase: CPTA_01935.
Step 4: 5-(5-Phospho-D-ribosylaminoformimino)-1-(5-phosphoribosyl)-imidazole-4-carboxamide <=> N-(5'-Phospho-D-1'-ribulosylformimino)-5-amino-1-(5''-phospho-D-ribosyl)-4-imidazolecarboxamide (R04640, EC 5.3.1.16). Catalysed by phosphoribosyl isomerase A: CPTA_01939.
Step 5: N-(5'-Phospho-D-1'-ribulosylformimino)-5-amino-1-(5''-phospho-D-ribosyl)-4-imidazolecarboxamide => D-erythro-1-(Imidazol-4-yl)glycerol 3-phosphate. N-(5'-Phospho-D-1'-ribulosylformimino)-5-amino-1-(5''-phospho-D-ribosyl)-4-imidazolecarboxamide + L-Glutamine <=> D-erythro-1-(Imidazol-4-yl)glycerol 3-phosphate + 1-(5'-Phosphoribosyl)-5-amino-4-imidazolecarboxamide + L-Glutamate (R04558, EC 4.3.2.10). Catalysed by imidazole glycerol-phosphate synthase subunit HisF: CPTA_01937; imidazole glycerol-phosphate synthase subunit HisH: CPTA_01940.
Step 6: D-erythro-1-(Imidazol-4-yl)glycerol 3-phosphate => 3-(Imidazol-4-yl)-2-oxopropyl phosphate. D-erythro-1-(Imidazol-4-yl)glycerol 3-phosphate <=> 3-(Imidazol-4-yl)-2-oxopropyl phosphate + H2O (R03457, EC 4.2.1.19). Catalysed by imidazoleglycerol-phosphate dehydratase: CPTA_01944.
Step 7: 3-(Imidazol-4-yl)-2-oxopropyl phosphate <=> L-Histidinol phosphate. L-Histidinol phosphate + 2-Oxoglutarate <=> 3-(Imidazol-4-yl)-2-oxopropyl phosphate + L-Glutamate (R03243, EC 2.6.1.9). Catalysed by histidinol-phosphate aminotransferase: CPTA_00649, CPTA_01945, CPTA_02085.
Step 8: L-Histidinol phosphate => L-Histidinol. L-Histidinol phosphate + H2O <=> L-Histidinol + Orthophosphate (R03013, EC 3.1.3.15). Catalysed by histidinol-phosphatase: CPTA_01123.
Step 9: L-Histidinol => L-Histidinal. L-Histidinol + NAD+ <=> L-Histidinal + NADH + H+ (R03012, EC 1.1.1.23). Catalysed by histidinol dehydrogenase: CPTA_01946.
Step 10: L-Histidinal => L-Histidine. L-Histidinal + H2O + NAD+ <=> L-Histidine + NADH + H+ (R01163, EC 1.1.1.23). Catalysed by histidinol dehydrogenase: CPTA_01946.

[Modules complete in this genome]
  Histidine biosynthesis, PRPP => histidine (M00026)
